One subsystem of SRR9274718.asm1 (Gibbons-Lab/2021_microbiome_course_data), a genome-scale metabolic model of an organism or community that the file does not name: 6 reactions and 5 genes.
The model file names no subsystems; reactions are grouped by the subsystem or pathway that their identifiers have in BiGG, VMH, KEGG or MetaCyc, so a group may be only a fragment of its pathway.

1. N-Acetylneuraminate pyruvate-lyase, EC 2.5.1.56
   N-Acetyl-D-mannosamine + H2O + Phosphoenolpyruvate ⇌ N-Acetylneuraminate + Phosphate  (cytosol)

2. Murein D,D-carboxypeptidase (murein5p3p) (periplasm), EC 3.4.16.4
   H2O + Two linked disacharide pentapeptide and tripeptide murein units (uncrosslinked, middle of chain) → D-Alanine + Two linked disacharide tetrapeptide and tripeptide murein units (uncrosslinked, middle of chain)  (periplasm)

3. Murein polymerizing transglycosylase
   2 Undecaprenyl-diphospho-N-acetylmuramoyl-(N-acetylglucosamine)-L-ala-D-glu-meso-2,6-diaminopimeloyl-D-ala-D-ala [cytosol] → 2 H+ [cytosol] + Two linked disacharide pentapeptide murein units (uncrosslinked, middle of chain) [periplasm] + 2 Undecaprenyl diphosphate [cytosol]
   Genes: k141_34_106 or k141_34_111 or k141_6_372 or k141_7_27 or (k141_34_111 and k141_6_372) or (k141_34_111 and k141_7_27)

4. Murein crosslinking transpeptidase 1A:(A2pm->D-ala) (periplasm)
   Two linked disacharide pentapeptide murein units (uncrosslinked, middle of chain) → D-Alanine + Two disacharide linked murein units, pentapeptide crosslinked tetrapeptide (A2pm->D-ala) (middle of chain)  (periplasm)
   Genes: k141_34_106 or k141_6_372 or k141_6_514 or k141_7_27 or (k141_6_514 and k141_7_27)

5. Murein L,D-carboxypeptidase (murein5px4p) (periplasm), EC 3.4.17.13
   H2O + Two disacharide linked murein units, pentapeptide crosslinked tetrapeptide (A2pm->D-ala) (middle of chain) → D-Alanyl-D-alanine + Two disacharide linked murein units, tripeptide crosslinked tetrapeptide (A2pm->D-ala) (middle of chain)  (periplasm)

6. Murein crosslinking transpeptidase 1B:(A2pm->A2pm) (periplasm)
   Two linked disacharide pentapeptide murein units (uncrosslinked, middle of chain) → D-Alanyl-D-alanine + Two disacharide linked murein units, pentapeptide corsslinked tripeptide (A2pm->A2pm) (middle of chain)  (periplasm)
   Genes: k141_6_372 or k141_6_514 or k141_7_27

Subsystem: Murein Biosynthesis